Terpenoid backbone biosynthesis in Escherichia coli MS 200 1
Subsystem of AGORA2 Escherichia coli MS 200 1, a genome-scale metabolic model of Escherichia coli MS 200 1, version 2.01. It holds 20 reactions and 17 genes.

reaction | equation | compartment | EC | gene rule | PMID
DXPS: 1-deoxy-D-xylulose 5-phosphate synthase | Glyceraldehyde 3-phosphate + H+ + Pyruvate -> CO2 + 1-deoxy-D-xylulose 5-phosphate | cytosol | 4.1.3.37 | 749550.3.4918.peg | -
DXPRIr: 1-deoxy-D-xylulose reductoisomerase, reversible | 1-deoxy-D-xylulose 5-phosphate + H+ + NADPH <-> 2-C-methyl-D-erythritol 4-phosphate + NADP+ | cytosol | 1.1.1.267 | HMPREF9553_RS11315 or WP_000811912.1 | -
MEPCT: 2-C-methyl-D-erythritol 4-phosphate cytidylyltransferase | 2-C-methyl-D-erythritol 4-phosphate + CTP + H+ -> 4-(cytidine 5-diphospho)-2-C-methyl-D-erythritol + Diphosphate | cytosol | 2.7.7.60 | WP_000246149.1 or HMPREF9553_RS20085 | -
CDPMEK: 4-(cytidine 5-diphospho)-2-C-methyl-D-erythritol kinase | 4-(cytidine 5-diphospho)-2-C-methyl-D-erythritol + ATP -> 2-phospho-4-(cytidine 5-diphospho)-2-C-methyl-D-erythritol + ADP + H+ | cytosol | 2.7.1.148 | HMPREF9553_RS02760 | -
MECDPS: 2-C-methyl-D-erythritol 2,4-cyclodiphosphate synthase | 2-phospho-4-(cytidine 5-diphospho)-2-C-methyl-D-erythritol -> 2-C-methyl-D-erythritol 2,4-cyclodiphosphate + CMP | cytosol | 4.6.1.12 | HMPREF9553_RS20090 or WP_001219252.1 | -
MECDPDH2: 2C-methyl-D-erythritol 2,4 cyclodiphosphate dehydratase | 2-C-methyl-D-erythritol 2,4-cyclodiphosphate + NADH -> 1-hydroxy-2-methyl-2-(E)-butenyl 4-diphosphate + H2O + NAD+ | cytosol | 1.17.7.1 | HMPREF9553_RS00170 | -
DMPPS: 1-hydroxy-2-methyl-2-(E)-butenyl 4-diphosphate reductase (dmpp) | 1-hydroxy-2-methyl-2-(E)-butenyl 4-diphosphate + H+ + NADH -> Dimethylallyl diphosphate + H2O + NAD+ | cytosol | 1.17.1.2 | HMPREF9553_RS12040 or WP_001166403.1 | -
DMADPMAT: Dimethylallyl-diphosphate:aspulvinone-E dimethylallyltransferase | Aspulvinone E + 2 Dimethylallyl diphosphate <-> Aspulvinone H + 2 Diphosphate | cytosol | - | HMPREF9553_RS16555 | -
DMPPS2r: 4-hydroxy-3-methylbut-2-enyl diphosphate reductase (NADP), reversible | 1-hydroxy-2-methyl-2-(E)-butenyl 4-diphosphate + H+ + NADPH <-> Dimethylallyl diphosphate + H2O + NADP+ | cytosol | 1.17.1.2 | WP_001166403.1 or HMPREF9553_RS12040 | -
LCNGDMAT: dimethylallyl-diphosphate:leachianone-G 2-dimethylallyltransferase | Dimethylallyl diphosphate + Leachianone G <-> Diphosphate + Sophoraflavanone G | cytosol | - | HMPREF9553_RS08155 | -
NGNDMAT: dimethylallyl-diphosphate:naringenin 8-dimethylallyltransferase | Dimethylallyl diphosphate + Naringenin <-> Flavaprenin + Diphosphate | cytosol | - | HMPREF9553_RS10630 or WP_001305044.1 | -
IPDPS: 1-hydroxy-2-methyl-2-(E)-butenyl 4-diphosphate reductase (ipdp) | 1-hydroxy-2-methyl-2-(E)-butenyl 4-diphosphate + H+ + NADH -> H2O + Isopentenyl diphosphate + NAD+ | cytosol | 1.17.1.2 | WP_001166403.1 or HMPREF9553_RS12040 | -
GGTT: geranylgeranyltranstransferase | 2-trans,6-trans,10-trans-geranylgeranyl diphosphate(3-) + Isopentenyl diphosphate -> all-trans-Pentaprenyl diphosphate + Diphosphate | cytosol | 2.5.1.81 | HMPREF9553_RS16965 | -
PPTT: trans-pentaprenyltranstransferase | Isopentenyl diphosphate + all-trans-Pentaprenyl diphosphate -> all-trans-Hexaprenyl diphosphate + Diphosphate | cytosol | 2.5.1.90 | HMPREF9553_RS16965 | -
HEXTT: trans-hexaprenyltranstransferase | all-trans-Hexaprenyl diphosphate + Isopentenyl diphosphate -> all-trans-Heptaprenyl diphosphate + Diphosphate | cytosol | 2.5.1.30 | HMPREF9553_RS16965 | -
HETT: all-trans-Heptaprenyltransferase | all-trans-Heptaprenyl diphosphate + Isopentenyl diphosphate -> all-trans-Octaprenyl diphosphate + Diphosphate | cytosol | 2.5.1.90 | HMPREF9553_RS16965 | -
PREN: prenyl transferase | Farnesyl diphosphate + 4 Isopentenyl diphosphate -> all-trans-Heptaprenyl diphosphate + 4 Diphosphate | cytosol | 2.5.1.30 | - | -
IPDPS2: isopentenyl-diphosphateNAD(P)+ oxidoreductase | 1-hydroxy-2-methyl-2-(E)-butenyl 4-diphosphate + H+ + NADPH -> H2O + Isopentenyl diphosphate + NADP+ | cytosol | 1.17.1.2 | HMPREF9553_RS12040 or WP_001166403.1 | -
PCYSOR: S-prenyl-L-cysteine:oxygen oxidoreductase | H2O + O2 + Prenyl-L-cysteine -> L-cysteine + Hydrogen peroxide + Prenal | cytosol | - | WP_001298072.1 | -
SDPNPT: solanesyl-diphosphate:4-hydroxybenzoate nonaprenyltransferase | 4-hydroxybenzoate + all-trans-Nonaprenyl diphosphate; solanesyl diphosphate <-> Nonaprenyl-4-hydroxybenzoate + Diphosphate | cytosol | - | HMPREF9553_RS16555 | -